# Metabolic pathways - Brucella abortus NCTC 10505 (part 5 of 7)
KEGG pathway babc01100
Organism: Brucella abortus NCTC 10505 (Prokaryotes > Bacteria > Alphaproteobacteria > Brucella)
The steps and any description are KEGG's general ones. This genome's genes are matched to them by orthology.

## Further reactions
- 5'-Methylthioadenosine <=> S-Methyl-5-thio-D-ribose 1-phosphate. 5'-Methylthioadenosine + Orthophosphate <=> Adenine + S-Methyl-5-thio-D-ribose 1-phosphate (R01402, EC 2.4.2.28). Catalysed by purine-nucleoside/S-methyl-5'-thioadenosine phosphorylase / adenosine deaminase: DO78_1407.
- Geranylgeranyl diphosphate <=> Prephytoene diphosphate. 2 Geranylgeranyl diphosphate <=> Diphosphate + Prephytoene diphosphate (R02065, EC 2.5.1.32). Catalysed by 15-cis-phytoene synthase: DO78_808.
- Prephytoene diphosphate <=> 15-cis-Phytoene. Prephytoene diphosphate <=> Diphosphate + 15-cis-Phytoene (R04218, EC 2.5.1.32). Catalysed by 15-cis-phytoene synthase: DO78_808.
- trans-Anhydromevalonate 5-phosphate <=> Isopentenyl phosphate. trans-Anhydromevalonate 5-phosphate <=> Isopentenyl phosphate + CO2 (R12895, EC 4.1.1.126). Catalysed by flavin prenyltransferase: DO78_2197.
- Phosphoenolpyruvate <=> Pyruvate. ATP + Pyruvate <=> ADP + Phosphoenolpyruvate (R00200, EC 2.7.1.40). Catalysed by pyruvate kinase: pyk (DO78_1613).
- (5S,6S)-6-Amino-5-hydroxycyclohexa-1,3-diene-1-carboxylate <=> (1R,6S)-6-Amino-5-oxocyclohex-2-ene-1-carboxylate (R09707, EC 5.3.3.17). Catalysed by trans-2,3-dihydro-3-hydroxyanthranilate isomerase: DO78_1268.
- 5-Oxopentanoate <=> Glutarate. 5-Oxopentanoate + NAD+ + H2O <=> Glutarate + NADH + H+ (R02401, EC 1.2.1.20). Catalysed by succinate-semialdehyde dehydrogenase / glutarate-semialdehyde dehydrogenase: DO78_1516, DO78_2276, DO78_2893.
- (S)-2-Hydroxyglutarate <=> 2-Oxoglutarate. (S)-2-Hydroxyglutarate + Quinone <=> 2-Oxoglutarate + Hydroquinone (R12217, EC 1.1.5.13). Catalysed by (S)-2-hydroxyglutarate dehydrogenase: DO78_2827.
- Glutarate <=> Glutaryl-CoA. Glutarate + Succinyl-CoA <=> Glutaryl-CoA + Succinate (R13035, EC 2.8.3.-). Catalysed by glutaryl-CoA transferase: DO78_2136.
- Glutaryl-CoA <=> Crotonoyl-CoA. Glutaryl-CoA + Electron-transferring flavoprotein <=> Crotonoyl-CoA + Reduced electron-transferring flavoprotein + CO2 (R02488, EC 1.3.8.6). Catalysed by glutaryl-CoA dehydrogenase: DO78_997.
- Chorismate <=> Isochorismate (R01717, EC 5.4.4.2). Catalysed by isochorismate synthase: entC (DO78_3043).
- D-Lysine <=> 6-Amino-2-oxohexanoate (R13034). Catalysed by D-lysine oxidase: DO78_2470.
- Delta1-Piperideine-2-carboxylate <=> L-Pipecolate. L-Pipecolate + NADP+ <=> Delta1-Piperideine-2-carboxylate + NADPH + H+ (R02203, EC 1.5.1.21). Catalysed by delta1-piperideine-2-carboxylate reductase: DO78_2150.
- L-Pipecolate <=> (S)-2,3,4,5-Tetrahydropyridine-2-carboxylate. (S)-2,3,4,5-Tetrahydropyridine-2-carboxylate <=> L-Pipecolate (R08414). Catalysed by L-pipecolate oxidase: DO78_2728.
- L-2-Aminoadipate 6-semialdehyde <=> L-2-Aminoadipate (R13037). Catalysed by L-aminoadipate-semialdehyde dehydrogenase: DO78_2732.
- 2-Oxoadipate <=> (R)-2-Hydroxyglutarate. 2-Oxoadipate + Oxygen <=> (R)-2-Hydroxyglutarate + CO2 (R13011, EC 1.13.11.93). Catalysed by 2-oxoadipate dioxygenase/decarboxylase: DO78_2731.
- Hydroxypyruvate <=> D-Glycerate. D-Glycerate + NAD+ <=> Hydroxypyruvate + NADH + H+ (R01388, EC 1.1.1.26, 1.1.1.81). Catalysed by glyoxylate reductase: DO78_2011; glyoxylate/hydroxypyruvate reductase: DO78_2024.
- D-Glycerate <=> 2-Phospho-D-glycerate. D-Glycerate + ATP <=> 2-Phospho-D-glycerate + ADP (R08572, EC 2.7.1.165). Catalysed by glycerate 2-kinase: DO78_308.
- 2-Phosphoglycolate <=> Glycolate. 2-Phosphoglycolate + H2O <=> Glycolate + Orthophosphate (R01334, EC 3.1.3.18). Catalysed by phosphoglycolate phosphatase: DO78_246, DO78_913, gph (DO78_919).
- Glycolate + Oxygen <=> Glyoxylate + Hydrogen peroxide (R00475, EC 1.1.3.15). Catalysed by glycolate dehydrogenase FAD-linked subunit: DO78_2094; glycolate dehydrogenase FAD-binding subunit: DO78_2095; glycolate dehydrogenase iron-sulfur subunit: DO78_2096.
- Hydroxypyruvate <=> D-Glycerate. D-Glycerate + NADP+ <=> Hydroxypyruvate + NADPH + H+ (R01392, EC 1.1.1.79, 1.1.1.81). Catalysed by glyoxylate/hydroxypyruvate reductase: DO78_2024.
- D-Ribulose 1-phosphate <=> Glycerone phosphate. D-Ribulose 1-phosphate <=> Glycerone phosphate + Glycolaldehyde (R12696, EC 4.1.2.17). Catalysed by L-fuculose-phosphate aldolase: DO78_2928.
- 1-Deoxy-D-xylulose 5-phosphate + Iminoglycine + Thiocarboxy-[sulfur-carrier protein] <=> 2-[(2R,5Z)-2-Carboxy-4-methylthiazol-5(2H)-ylidene]ethyl phosphate. 1-Deoxy-D-xylulose 5-phosphate + Iminoglycine + Thiocarboxy-[sulfur-carrier protein] <=> 2-[(2R,5Z)-2-Carboxy-4-methylthiazol-5(2H)-ylidene]ethyl phosphate + Sulfur-carrier protein + 2 H2O (R10247, EC 2.8.1.10). Catalysed by thiazole synthase: DO78_139.
- 4-Amino-5-hydroxymethyl-2-methylpyrimidine diphosphate + 2-(2-Carboxy-4-methylthiazol-5-yl)ethyl phosphate <=> Thiamin monophosphate. 4-Amino-5-hydroxymethyl-2-methylpyrimidine diphosphate + 2-(2-Carboxy-4-methylthiazol-5-yl)ethyl phosphate <=> Thiamin monophosphate + Diphosphate + CO2 (R10712, EC 2.5.1.3). Catalysed by thiamine-phosphate pyrophosphorylase: thiE, DO78_1576.
- Demethylmenaquinol <=> Menaquinol. Demethylmenaquinol + S-Adenosyl-L-methionine <=> Menaquinol + S-Adenosyl-L-homocysteine (R09736, EC 2.1.1.163). Catalysed by demethylmenaquinone methyltransferase / 2-methoxy-6-polyprenyl-1,4-benzoquinol methylase: DO78_2884.
- 2-Polyprenyl-6-methoxyphenol <=> 2-Methoxy-6-all-trans-polyprenyl-1,4-benzoquinol. 2-Polyprenyl-6-methoxyphenol + Oxygen <=> 2-Methoxy-6-all-trans-polyprenyl-1,4-benzoquinol + H2O (R12658, EC 1.14.13.-). Catalysed by 2-octaprenyl-6-methoxyphenol hydroxylase: DO78_1746, DO78_2417.
- D-Xylulose <=> D-Xylulose 5-phosphate. ATP + D-Xylulose <=> ADP + D-Xylulose 5-phosphate (R01639, EC 2.7.1.17). Catalysed by xylulokinase: xylB (DO78_482).
- trans-Cinnamate <=> cis-3-(3-Carboxyethenyl)-3,5-cyclohexadiene-1,2-diol. trans-Cinnamate + Oxygen + NADH + H+ <=> cis-3-(3-Carboxyethenyl)-3,5-cyclohexadiene-1,2-diol + NAD+ (R06783, EC 1.14.12.19). Catalysed by 3-phenylpropionate/trans-cinnamate dioxygenase ferredoxin reductase component: thcD (DO78_2564).
- 5-Carboxy-2-pentenoyl-CoA <=> (3S)-3-Hydroxyadipyl-CoA. 5-Carboxy-2-pentenoyl-CoA + H2O <=> (3S)-3-Hydroxyadipyl-CoA (R06942, EC 4.2.1.17). Catalysed by enoyl-CoA hydratase: DO78_2018, DO78_2905; 3-hydroxyacyl-CoA dehydrogenase / enoyl-CoA hydratase / 3-hydroxybutyryl-CoA epimerase: DO78_2624.
- (3S)-3-Hydroxyadipyl-CoA <=> 3-Oxoadipyl-CoA. (3S)-3-Hydroxyadipyl-CoA + NAD+ <=> 3-Oxoadipyl-CoA + NADH + H+ (R06941, EC 1.1.1.157, 1.1.1.35). Catalysed by 3-hydroxybutyryl-CoA dehydrogenase: DO78_1809, DO78_2135, DO78_2904; 3-hydroxyacyl-CoA dehydrogenase / enoyl-CoA hydratase / 3-hydroxybutyryl-CoA epimerase: DO78_2624.
- Coproporphyrin III <=> Fe-coproporphyrin III. Fe-coproporphyrin III + 2 H+ <=> Coproporphyrin III + Fe2+ (R11329, EC 4.99.1.9). Catalysed by protoporphyrin/coproporphyrin ferrochelatase: hemH.
- Nicotinate D-ribonucleotide <=> Deamino-NAD+. ATP + Nicotinate D-ribonucleotide <=> Diphosphate + Deamino-NAD+ (R03005, EC 2.7.7.18). Catalysed by nicotinate-nucleotide adenylyltransferase: nadD (DO78_1692).
- Deamino-NAD+ <=> NAD+. ATP + Deamino-NAD+ + Ammonia <=> AMP + Diphosphate + NAD+ (R00189, EC 6.3.1.5). Catalysed by NAD+ synthase: nadE (DO78_925).
- Glycine <=> Iminoglycine. Glycine + Oxygen <=> Iminoglycine + Hydrogen peroxide (R07463, EC 1.4.3.19). Catalysed by glycine oxidase: thiO (DO78_141).
- Oxaloacetate <=> L-Aspartate. L-Aspartate + 2-Oxoglutarate <=> Oxaloacetate + L-Glutamate (R00355, EC 2.6.1.1). Catalysed by aspartate aminotransferase: DO78_1378.
- Glycine <=> 5-Aminolevulinate. Succinyl-CoA + Glycine <=> 5-Aminolevulinate + CoA + CO2 (R00830, EC 2.3.1.37). Catalysed by 5-aminolevulinate synthase: hemA (DO78_274).
- Sirohydrochlorin <=> Siroheme. Siroheme + 2 H+ <=> Fe2+ + Sirohydrochlorin (R02864, EC 4.99.1.4). Catalysed by uroporphyrin-III C-methyltransferase / precorrin-2 dehydrogenase / sirohydrochlorin ferrochelatase: cobA.
- Anthraniloyl-CoA <=> 2-Methylquinolin-4-ol. Anthraniloyl-CoA + 2 Malonyl-CoA <=> 2-Methylquinolin-4-ol + 3 CO2 + 3 CoA (R12049, EC 2.3.1.-). Catalysed by acyl carrier protein: acpP (DO78_399).
- Indoleglycerol phosphate <=> Indole. Indoleglycerol phosphate <=> Indole + D-Glyceraldehyde 3-phosphate (R02340, EC 4.2.1.20). Catalysed by tryptophan synthase alpha chain: trpA; tryptophan synthase beta chain: trpB.
- Acetate <=> Acetyl phosphate. ATP + Acetate <=> ADP + Acetyl phosphate (R00315, EC 2.7.2.1). Catalysed by acetate kinase: ackA (DO78_2263).
- Acetate <=> Acetyl-CoA. ATP + Acetate + CoA <=> AMP + Diphosphate + Acetyl-CoA (R00235, EC 6.2.1.1). Catalysed by acetyl-CoA synthetase: acs (DO78_1664), DO78_2306.
- Thiamin monophosphate <=> Thiamine. Thiamin monophosphate + H2O <=> Thiamine + Orthophosphate (R02135, EC 3.1.3.1). Catalysed by alkaline phosphatase: phoA.
- Thiamine <=> Thiamin diphosphate. ATP + Thiamine <=> AMP + Thiamin diphosphate (R00619, EC 2.7.6.2). Catalysed by thiamine pyrophosphokinase: DO78_1619.
- 2-trans,6-trans-Farnesal <=> Farnesoic acid. 2-trans,6-trans-Farnesal + NAD+ + H2O <=> Farnesoic acid + NADH + H+ (R08146, EC 1.2.1.3). Catalysed by aldehyde dehydrogenase (NAD+): DO78_129, aldA, DO78_2837.
- 5-Hydroxyisourate <=> 5-Hydroxy-2-oxo-4-ureido-2,5-dihydro-1H-imidazole-5-carboxylate. 5-Hydroxyisourate + H2O <=> 5-Hydroxy-2-oxo-4-ureido-2,5-dihydro-1H-imidazole-5-carboxylate (R06601, EC 3.5.2.17). Catalysed by 5-hydroxyisourate hydrolase: uraH (DO78_445).
- (S)-Allantoin <=> Allantoate. (S)-Allantoin + H2O <=> Allantoate (R02425, EC 3.5.2.5). Catalysed by allantoinase: uraD (DO78_299).
- L-Threonine <=> 2-Oxobutanoate. L-Threonine <=> 2-Oxobutanoate + Ammonia (R00996, EC 4.3.1.19). Catalysed by threonine dehydratase: ilvA.
- S-Adenosyl-L-homocysteine <=> S-Ribosyl-L-homocysteine. S-Adenosyl-L-homocysteine + H2O <=> S-Ribosyl-L-homocysteine + Adenine (R00194, EC 3.2.2.9). Catalysed by adenosylhomocysteine nucleosidase: DO78_2256.
- 7,8-Dihydroneopterin 3'-triphosphate <=> 6-Pyruvoyltetrahydropterin. 7,8-Dihydroneopterin 3'-triphosphate <=> 6-Pyruvoyltetrahydropterin + Triphosphate (R04286, EC 4.2.3.12). Catalysed by 6-pyruvoyltetrahydropterin/6-carboxytetrahydropterin synthase: queD.
- N-Acetyl-D-mannosamine <=> N-Acetyl-D-mannosamine 6-phosphate. ATP + N-Acetyl-D-mannosamine <=> ADP + N-Acetyl-D-mannosamine 6-phosphate (R02705, EC 2.7.1.60). Catalysed by N-acetylmannosamine-6-phosphate 2-epimerase / N-acetylmannosamine kinase: DO78_2288.
- Ammonia <=> L-Glutamine. ATP + L-Glutamate + Ammonia <=> ADP + Orthophosphate + L-Glutamine (R00253, EC 6.3.1.2). Catalysed by glutamine synthetase: DO78_2567, DO78_2598, glnA (DO78_915).
- (2R)-3-Sulfolactate <=> 3-Sulfopyruvate. (2R)-3-Sulfolactate + NAD+ <=> 3-Sulfopyruvate + NADH + H+ (R07136, EC 1.1.1.37). Catalysed by malate dehydrogenase: mdh.
- L-Tyrosine <=> 3-(4-Hydroxyphenyl)pyruvate. L-Tyrosine + 2-Oxoglutarate <=> 3-(4-Hydroxyphenyl)pyruvate + L-Glutamate (R00734, EC 2.6.1.1, 2.6.1.9). Catalysed by aspartate aminotransferase: DO78_1378; histidinol-phosphate aminotransferase: hisC, DO78_566.
- Propanoyl-CoA <=> Propenoyl-CoA. Electron-transferring flavoprotein + Propanoyl-CoA <=> Reduced electron-transferring flavoprotein + Propenoyl-CoA (R04432, EC 1.3.8.1). Catalysed by butyryl-CoA dehydrogenase: DO78_2302.
- 3-Oxopropanoate <=> Acetyl-CoA. 3-Oxopropanoate + CoA + NAD+ <=> Acetyl-CoA + CO2 + NADH + H+ (R00705, EC 1.2.1.18, 1.2.1.27). Catalysed by malonate-semialdehyde dehydrogenase (acetylating) / methylmalonate-semialdehyde dehydrogenase: mmsA (DO78_1682).
- 3-Oxopropanoate <=> Acetyl-CoA. 3-Oxopropanoate + CoA + NADP+ <=> Acetyl-CoA + CO2 + NADPH + H+ (R00706, EC 1.2.1.18). Catalysed by malonate-semialdehyde dehydrogenase (acetylating) / methylmalonate-semialdehyde dehydrogenase: mmsA.
- 2-Hydroxy-5-carboxymethylmuconate semialdehyde <=> 5-Carboxymethyl-2-hydroxymuconate. 2-Hydroxy-5-carboxymethylmuconate semialdehyde + NAD+ + H2O <=> 5-Carboxymethyl-2-hydroxymuconate + NADH + H+ (R04418, EC 1.2.1.60). Catalysed by 5-carboxymethyl-2-hydroxymuconic-semialdehyde dehydrogenase: hpaE (DO78_2983).
- 5-Carboxymethyl-2-hydroxymuconate <=> 5-Carboxy-2-oxohept-3-enedioate (R04379, EC 5.3.3.10). Catalysed by 5-carboxymethyl-2-hydroxymuconate isomerase: DO78_2984.
- D-Galacturonate <=> D-Tagaturonate (R01983, EC 5.3.1.12). Catalysed by glucuronate isomerase: DO78_2642, uxaC.
- Acetoacetate <=> (R)-3-Hydroxybutanoate. (R)-3-Hydroxybutanoate + NAD+ <=> Acetoacetate + NADH + H+ (R01361, EC 1.1.1.30). Catalysed by 3-hydroxybutyrate dehydrogenase: DO78_1636.
- 1-Dephospho-KDO2-lipid A <=> 1-PEtN-KDO2-lipid A. Phosphatidylethanolamine + 1-Dephospho-KDO2-lipid A <=> Diacylglycerol + 1-PEtN-KDO2-lipid A (R12202, EC 2.7.8.43). Catalysed by lipid A ethanolaminephosphotransferase: DO78_1790, DO78_1791.
- 3-Aminopropanal <=> beta-Alanine. 3-Aminopropanal + NAD+ + H2O <=> beta-Alanine + NADH + H+ (R00904, EC 1.2.1.3). Catalysed by aldehyde dehydrogenase (NAD+): DO78_129, aldA, DO78_2837.
- 8-Amino-7-(carboxyamino)nonanoate <=> Dethiobiotin. 8-Amino-7-(carboxyamino)nonanoate + ATP <=> Dethiobiotin + ADP + Orthophosphate (R12934, EC 6.3.3.3). Catalysed by dethiobiotin synthetase: bioD.
- UDP-2-acetamido-2-deoxy-alpha-D-ribo-hex-3-uluronate <=> UDP-2-acetamido-3-amino-2,3-dideoxy-alpha-D-glucuronate. UDP-2-acetamido-2-deoxy-alpha-D-ribo-hex-3-uluronate + L-Glutamate <=> UDP-2-acetamido-3-amino-2,3-dideoxy-alpha-D-glucuronate + 2-Oxoglutarate (R10141, EC 2.6.1.98). Catalysed by UDP-2-acetamido-2-deoxy-ribo-hexuluronate aminotransferase: DO78_1472.
- 1D-myo-Inositol 3-phosphate <=> myo-Inositol. 1D-myo-Inositol 3-phosphate + H2O <=> myo-Inositol + Orthophosphate (R01187, EC 3.1.3.25). Catalysed by myo-inositol-1(or 4)-monophosphatase: suhB (DO78_1579), DO78_2124, DO78_2554.
- Agmatine <=> Putrescine. Agmatine + H2O <=> Putrescine + Urea (R01157, EC 3.5.3.11). Catalysed by agmatinase: DO78_1799, speB (DO78_710).
- N4-Acetylaminobutanal <=> 4-Acetamidobutanoate. N4-Acetylaminobutanal + NAD+ + H2O <=> 4-Acetamidobutanoate + NADH + H+ (R05050, EC 1.2.1.3). Catalysed by aldehyde dehydrogenase (NAD+): DO78_129, aldA, DO78_2837.
- 6-Phospho-D-gluconate <=> 2-Dehydro-3-deoxy-6-phospho-D-gluconate. 6-Phospho-D-gluconate <=> 2-Dehydro-3-deoxy-6-phospho-D-gluconate + H2O (R02036, EC 4.2.1.12). Catalysed by phosphogluconate dehydratase: edd (DO78_2610).
- 2-Oxo-2,3-dihydrofuran-5-acetate <=> 3-Oxoadipate. 2-Oxo-2,3-dihydrofuran-5-acetate + H2O <=> 3-Oxoadipate (R02991, EC 3.1.1.24). Catalysed by 3-oxoadipate enol-lactonase: pcaD (DO78_2484).
- 1-Acyl-sn-glycerol 3-phosphate <=> Phosphatidate. Phosphatidate + CoA <=> 1-Acyl-sn-glycerol 3-phosphate + Acyl-CoA (R02241, EC 2.3.1.51). Catalysed by 1-acyl-sn-glycerol-3-phosphate acyltransferase: DO78_1834.
- (S)-1-Pyrroline-5-carboxylate <=> L-Proline. L-Proline + NAD+ <=> (S)-1-Pyrroline-5-carboxylate + NADH + H+ (R01248, EC 1.5.1.2). Catalysed by pyrroline-5-carboxylate reductase: proC.
- 3-(Methylthio)propanoyl-CoA <=> 3-(Methylthio)acryloyl-CoA. 3-(Methylthio)propanoyl-CoA + Acceptor <=> 3-(Methylthio)acryloyl-CoA + Reduced acceptor (R11130, EC 1.3.99.41). Catalysed by 3-(methylsulfanyl)propanoyl-CoA dehydrogenase: DO78_2626, DO78_356.
- Prephenate <=> 3-(4-Hydroxyphenyl)pyruvate. Prephenate + NAD+ <=> 3-(4-Hydroxyphenyl)pyruvate + CO2 + NADH + H+ (R01728, EC 1.3.1.12). Catalysed by cyclohexadieny/prephenate dehydrogenase: DO78_1829.
- L-Arogenate <=> L-Tyrosine. L-Arogenate + NAD+ <=> L-Tyrosine + CO2 + NADH + H+ (R00732, EC 1.3.1.43). Catalysed by cyclohexadieny/prephenate dehydrogenase: DO78_1829.
- L-Arogenate <=> L-Phenylalanine. L-Arogenate <=> L-Phenylalanine + H2O + CO2 (R00691, EC 4.2.1.51). Catalysed by prephenate dehydratase: DO78_2054.
- GDP-4-amino-4,6-dideoxy-alpha-D-mannose <=> GDP-N-formyl-alpha-D-perosamine. 10-Formyltetrahydrofolate + GDP-4-amino-4,6-dideoxy-alpha-D-mannose <=> Tetrahydrofolate + GDP-N-formyl-alpha-D-perosamine (R12790, EC 2.1.2.14). Catalysed by GDP-perosamine N-formyltransferase: DO78_454.
- Nitrate <=> Nitrite. Nitrate + Hydroquinone <=> Nitrite + Quinone + H2O (R09497, EC 1.7.5.1). Catalysed by nitrate reductase / nitrite oxidoreductase, alpha subunit: DO78_2203; nitrate reductase / nitrite oxidoreductase, beta subunit: narH; nitrate reductase gamma subunit: narI.
- D-Glucose 1-phosphate <=> D-Glucose 6-phosphate (R08639, EC 5.4.2.2). Catalysed by phosphoglucomutase: pgm.
- Thiosulfate <=> Tetrathionate. 2 Thiosulfate + 2 Ferricytochrome c <=> Tetrathionate + 2 Ferrocytochrome c (R00029, EC 1.8.2.2). Catalysed by thiosulfate dehydrogenase: DO78_2249.
- Hexadecanoic acid <=> Palmitoyl-CoA. ATP + Hexadecanoic acid + CoA <=> AMP + Palmitoyl-CoA + Diphosphate (R01280, EC 6.2.1.3). Catalysed by long-chain-fatty-acid---CoA ligase: DO78_247.
- Ubiquinone + NADH + H+ => Ubiquinol + NAD+. Ubiquinone + NADH + H+ + 4 H+ <=> Ubiquinol + NAD+ + 4 H+ (R11945, EC 7.1.1.2). Catalysed by NADH-quinone oxidoreductase subunit A: DO78_724; NADH-quinone oxidoreductase subunit B: DO78_725; NADH-quinone oxidoreductase subunit C: nqo5 (DO78_726); NADH-quinone oxidoreductase subunit D: nuoD (DO78_727); NADH-quinone oxidoreductase subunit E: nuoE (DO78_728); NADH-quinone oxidoreductase subunit F: nuoF (DO78_729); NADH-quinone oxidoreductase subunit G: nuoG (DO78_730); NADH-quinone oxidoreductase subunit H: DO78_731; NADH-quinone oxidoreductase subunit I: DO78_732; NADH-quinone oxidoreductase subunit J: DO78_733; NADH-quinone oxidoreductase subunit K: DO78_734; NADH-quinone oxidoreductase subunit L: DO78_735; NADH-quinone oxidoreductase subunit M: DO78_736; NADH-quinone oxidoreductase subunit N: DO78_737.
- D-Ribose 5-phosphate <=> 5-Phospho-alpha-D-ribose 1-diphosphate. ATP + D-Ribose 5-phosphate <=> AMP + 5-Phospho-alpha-D-ribose 1-diphosphate (R01049, EC 2.7.6.1). Catalysed by ribose-phosphate pyrophosphokinase: prs (DO78_1410).
- 2-Oxoadipate <=> Glutaryl-CoA. 2-Oxoadipate + CoA + NAD+ <=> Glutaryl-CoA + CO2 + NADH + H+ (R01933, EC 1.2.1.-). Catalysed by dihydrolipoyl dehydrogenase: lpdA; 2-oxoglutarate dehydrogenase E2 component (dihydrolipoamide succinyltransferase): sucB.
- Malonyl-[acyl-carrier protein] + Hexadecanoyl-[acp] <=> 3-Oxostearoyl-[acp]. Hexadecanoyl-[acp] + Malonyl-[acyl-carrier protein] <=> 3-Oxostearoyl-[acp] + Acyl-carrier protein + CO2 (R07762, EC 2.3.1.179, 2.3.1.41). Catalysed by 3-oxoacyl-[acyl-carrier-protein] synthase I: DO78_2005; 3-oxoacyl-[acyl-carrier-protein] synthase II: fabF, DO78_770, DO78_771.
- 3-Oxostearoyl-[acp] <=> (3R)-3-Hydroxyoctadecanoyl-[acyl-carrier protein]. 3-Oxostearoyl-[acp] + NADPH + H+ <=> (3R)-3-Hydroxyoctadecanoyl-[acyl-carrier protein] + NADP+ (R07763, EC 1.1.1.100). Catalysed by 3-oxoacyl-[acyl-carrier protein] reductase: DO78_2273, DO78_2607, DO78_2836, DO78_3057, fabG.
- (3R)-3-Hydroxyoctadecanoyl-[acyl-carrier protein] <=> (2E)-Octadecenoyl-[acp]. (3R)-3-Hydroxyoctadecanoyl-[acyl-carrier protein] <=> (2E)-Octadecenoyl-[acp] + H2O (R07764, EC 2.3.1.-, 4.2.1.-). Catalysed by 3-hydroxyacyl-[acyl-carrier-protein] dehydratase: fabZ.
- (2E)-Octadecenoyl-[acp] <=> Octadecanoyl-[acyl-carrier protein]. (2E)-Octadecenoyl-[acp] + NADH + H+ <=> Octadecanoyl-[acyl-carrier protein] + NAD+ (R07765, EC 1.3.1.9). Catalysed by enoyl-[acyl-carrier protein] reductase I: DO78_2004, DO78_363.
- Retinol <=> Retinal. Retinol + NAD+ <=> Retinal + NADH + H+ (R02124, EC 1.1.1.1). Catalysed by alcohol dehydrogenase: DO78_2568, DO78_769; S-(hydroxymethyl)glutathione dehydrogenase / alcohol dehydrogenase: DO78_58; alcohol dehydrogenase, propanol-preferring: DO78_130, DO78_974.
- CoA <=> Acyl-carrier protein. CoA + Apo-[acyl-carrier protein] <=> Adenosine 3',5'-bisphosphate + Acyl-carrier protein (R01625, EC 2.7.8.7). Catalysed by holo-[acyl-carrier protein] synthase: acpS (DO78_586); enterobactin synthetase component D / holo-[acyl-carrier protein] synthase: DO78_3038.
- Pantetheine 4'-phosphate <=> Dephospho-CoA. Dephospho-CoA + H2O <=> Pantetheine 4'-phosphate + AMP (R03036, EC 3.6.1.9). Catalysed by nucleoside triphosphate diphosphatase: DO78_978.
- Acetoacetyl-CoA <=> Acetoacetate. ATP + Acetoacetate + CoA <=> AMP + Diphosphate + Acetoacetyl-CoA (R01357, EC 6.2.1.16). Catalysed by acetoacetyl-CoA synthetase: DO78_2037.
- Acetoacetyl-CoA <=> (S)-3-Hydroxybutanoyl-CoA. (S)-3-Hydroxybutanoyl-CoA + NADP+ <=> Acetoacetyl-CoA + NADPH + H+ (R01976, EC 1.1.1.157). Catalysed by 3-hydroxybutyryl-CoA dehydrogenase: DO78_1809, DO78_2135, DO78_2904.
- (S)-3-Hydroxybutanoyl-CoA <=> (R)-3-Hydroxybutanoyl-CoA (R03276, EC 5.1.2.3). Catalysed by 3-hydroxyacyl-CoA dehydrogenase / enoyl-CoA hydratase / 3-hydroxybutyryl-CoA epimerase: DO78_2624.
- 3-Oxopropanoate <=> beta-Alanine. L-Alanine + 3-Oxopropanoate <=> Pyruvate + beta-Alanine (R00907, EC 2.6.1.18). Catalysed by beta-alanine--pyruvate transaminase: DO78_2749.
- Propanoyl-CoA <=> Enzyme N6-(S-propyldihydrolipoyl)lysine. Propanoyl-CoA + Enzyme N6-(dihydrolipoyl)lysine <=> CoA + Enzyme N6-(S-propyldihydrolipoyl)lysine (R10998, EC 2.3.1.168). Catalysed by 2-oxoisovalerate dehydrogenase E2 component (dihydrolipoyl transacylase): bkdB.
- Fumarate <=> L-Aspartate. L-Aspartate <=> Fumarate + Ammonia (R00490, EC 4.3.1.1). Catalysed by aspartate ammonia-lyase: DO78_1800.
- L-Glutamate <=> L-Glutamine. L-Glutamine + H2O <=> L-Glutamate + Ammonia (R00256, EC 3.5.1.2, 6.3.5.5). Catalysed by glutaminase: glsA (DO78_2239); carbamoyl-phosphate synthase large subunit: carB; carbamoyl-phosphate synthase small subunit: carA; phosphoribosylformylglycinamidine synthase subunit PurQ / glutaminase: purQ.
- L-Glutamate <=> D-Glutamate (R00260, EC 5.1.1.3). Catalysed by glutamate racemase: murI (DO78_1100).
- 2-Oxoglutarate <=> L-Glutamate. 2 L-Glutamate + NADP+ <=> L-Glutamine + 2-Oxoglutarate + NADPH + H+ (R00114, EC 1.4.1.13). Catalysed by glutamate synthase (NADPH) large chain: DO78_3076; glutamate synthase (NADPH) small chain: gltD.
- L-Glutamate <=> (S)-1-Pyrroline-5-carboxylate. (S)-1-Pyrroline-5-carboxylate + NAD+ + 2 H2O <=> L-Glutamate + NADH + H+ (R00707, EC 1.2.1.88). Catalysed by RHH-type transcriptional regulator, proline utilization regulon repressor / proline dehydrogenase / delta 1-pyrroline-5-carboxylate dehydrogenase: DO78_2558.
- 2-Oxoglutarate <=> L-Glutamate. L-Glutamate + NAD+ + H2O <=> 2-Oxoglutarate + Ammonia + NADH + H+ (R00243, EC 1.4.1.2). Catalysed by glutamate dehydrogenase: DO78_1671.
- Glyoxylate <=> Glycolate. Glycolate + NADP+ <=> Glyoxylate + NADPH + H+ (R00465, EC 1.1.1.79). Catalysed by glyoxylate/hydroxypyruvate reductase: DO78_2024.
- (4R)-4-Hydroxy-2-oxoglutarate <=> L-erythro-4-Hydroxyglutamate. L-erythro-4-Hydroxyglutamate + 2-Oxoglutarate <=> (4R)-4-Hydroxy-2-oxoglutarate + L-Glutamate (R05052, EC 2.6.1.1). Catalysed by aspartate aminotransferase: DO78_1378.
- L-erythro-4-Hydroxyglutamate <=> L-1-Pyrroline-3-hydroxy-5-carboxylate. L-1-Pyrroline-3-hydroxy-5-carboxylate + NAD+ + 2 H2O <=> L-erythro-4-Hydroxyglutamate + NADH + H+ (R04444, EC 1.2.1.88). Catalysed by RHH-type transcriptional regulator, proline utilization regulon repressor / proline dehydrogenase / delta 1-pyrroline-5-carboxylate dehydrogenase: DO78_2558.
- L-erythro-4-Hydroxyglutamate <=> L-1-Pyrroline-3-hydroxy-5-carboxylate. L-1-Pyrroline-3-hydroxy-5-carboxylate + NADP+ + 2 H2O <=> L-erythro-4-Hydroxyglutamate + NADPH + H+ (R04445, EC 1.2.1.88). Catalysed by RHH-type transcriptional regulator, proline utilization regulon repressor / proline dehydrogenase / delta 1-pyrroline-5-carboxylate dehydrogenase: DO78_2558.
- L-erythro-4-Hydroxyglutamate <=> L-4-Hydroxyglutamate semialdehyde. L-erythro-4-Hydroxyglutamate + NADH + H+ <=> L-4-Hydroxyglutamate semialdehyde + NAD+ + H2O (R05051, EC 1.2.1.88). Catalysed by RHH-type transcriptional regulator, proline utilization regulon repressor / proline dehydrogenase / delta 1-pyrroline-5-carboxylate dehydrogenase: DO78_2558.
- (4R)-4-Hydroxy-2-oxoglutarate <=> L-erythro-4-Hydroxyglutamate. D-Aspartate + (4R)-4-Hydroxy-2-oxoglutarate <=> Oxaloacetate + L-erythro-4-Hydroxyglutamate (R05053, EC 2.6.1.21). Catalysed by D-alanine transaminase: DO78_2757.
- Glyoxylate <=> Glycolate. Glycolate + Acceptor <=> Glyoxylate + Reduced acceptor (R00476, EC 1.1.99.14). Catalysed by glycolate dehydrogenase FAD-linked subunit: DO78_2094; glycolate dehydrogenase FAD-binding subunit: DO78_2095; glycolate dehydrogenase iron-sulfur subunit: DO78_2096.
- Pyridoxine <=> Pyridoxine phosphate. ATP + Pyridoxine <=> ADP + Pyridoxine phosphate (R01909, EC 2.7.1.35). Catalysed by pyridoxine kinase: DO78_1680.
- Glycine <=> L-Threonine. L-Threonine <=> Glycine + Acetaldehyde (R00751, EC 4.1.2.48). Catalysed by threonine aldolase: psald (DO78_3075).
- Pyruvate <=> (S)-Lactate. (S)-Lactate + 2 Ferricytochrome c <=> Pyruvate + 2 Ferrocytochrome c + 2 H+ (R00196, EC 1.1.2.3). Catalysed by L-lactate dehydrogenase (cytochrome): DO78_2743.
- Acetate <=> Acetyl adenylate. ATP + Acetate <=> Diphosphate + Acetyl adenylate (R00316, EC 6.2.1.1). Catalysed by acetyl-CoA synthetase: acs, DO78_2306.
- Acetyl adenylate <=> Acetyl-CoA. Acetyl adenylate + CoA <=> AMP + Acetyl-CoA (R00236, EC 6.2.1.1). Catalysed by acetyl-CoA synthetase: acs, DO78_2306.
- Acetaldehyde <=> Acetate. Acetaldehyde + NAD+ + H2O <=> Acetate + NADH + H+ (R00710, EC 1.2.1.3). Catalysed by aldehyde dehydrogenase (NAD+): DO78_129, aldA, DO78_2837.
- Acetaldehyde <=> Acetate. Acetaldehyde + NADP+ + H2O <=> Acetate + NADPH + H+ (R00711, EC 1.2.1.-). Catalysed by aldehyde dehydrogenase: DO78_128.
- alpha-D-Ribose 1-methylphosphonate 5-triphosphate <=> alpha-D-Ribose 1-methylphosphonate 5-phosphate. alpha-D-Ribose 1-methylphosphonate 5-triphosphate + H2O <=> alpha-D-Ribose 1-methylphosphonate 5-phosphate + Diphosphate (R10186, EC 3.6.1.63). Catalysed by alpha-D-ribose 1-methylphosphonate 5-triphosphate diphosphatase: phnM (DO78_778).
- alpha-D-Ribose 1,2-cyclic phosphate 5-phosphate <=> D-Ribose 1,5-bisphosphate. alpha-D-Ribose 1,2-cyclic phosphate 5-phosphate + H2O <=> D-Ribose 1,5-bisphosphate (R10205, EC 3.1.4.55). Catalysed by phosphoribosyl 1,2-cyclic phosphate phosphodiesterase: DO78_909.
- D-Ribose 1,5-bisphosphate <=> 5-Phospho-alpha-D-ribose 1-diphosphate. D-Ribose 1,5-bisphosphate + ATP <=> 5-Phospho-alpha-D-ribose 1-diphosphate + ADP (R06836, EC 2.7.4.23). Catalysed by ribose 1,5-bisphosphokinase: phnN (DO78_1012).
- (S)-Lactate <=> Lactoyl-CoA. Lactoyl-CoA + Propanoate <=> (S)-Lactate + Propanoyl-CoA (R01449, EC 2.8.3.1). Catalysed by propionate CoA-transferase: DO78_1885.
- Pyruvate <=> (R)-Lactate. (R)-Lactate + 2 Ferricytochrome c <=> Pyruvate + 2 Ferrocytochrome c + 2 H+ (R00197, EC 1.1.2.4). Catalysed by D-lactate dehydrogenase (cytochrome): DO78_1299.
- Pyruvate <=> Acetyl-CoA. Pyruvate + CoA + NAD+ <=> Acetyl-CoA + CO2 + NADH + H+ (R00209, EC 1.2.1.104). Catalysed by pyruvate dehydrogenase E1 component subunit alpha: pdhA (DO78_1040); pyruvate dehydrogenase E1 component subunit beta: DO78_1039; dihydrolipoyl dehydrogenase: lpdA; pyruvate dehydrogenase E2 component (dihydrolipoyllysine-residue acetyltransferase): DO78_1038, DO78_3060.
- Pyruvate <=> L-Cysteine. L-Cysteine + H2O <=> Hydrogen sulfide + Pyruvate + Ammonia (R00782, EC 4.4.1.13). Catalysed by cysteine-S-conjugate beta-lyase: metC.
- L-Cystine <=> Thiocysteine. L-Cystine + H2O <=> Pyruvate + Ammonia + Thiocysteine (R02408, EC 4.4.1.13). Catalysed by cysteine-S-conjugate beta-lyase: metC.
- L-Cysteate <=> 3-Sulfopyruvate. L-Cysteate + 2-Oxoglutarate <=> 3-Sulfopyruvate + L-Glutamate (R02433, EC 2.6.1.1). Catalysed by aspartate aminotransferase: DO78_1378.
- Pyruvate <=> D-Alanine. D-Alanine + 2-Oxoglutarate <=> Pyruvate + D-Glutamate (R01148, EC 2.6.1.21). Catalysed by D-alanine transaminase: DO78_2757.
- D-Alanine <=> D-Alanyl-D-alanine. ATP + 2 D-Alanine <=> ADP + Orthophosphate + D-Alanyl-D-alanine (R01150, EC 6.3.2.4). Catalysed by D-alanine-D-alanine ligase: ddlA (DO78_1172), DO78_1316.
- Pyruvate <=> D-Alanine. D-Amino acid + Pyruvate <=> 2-Oxo acid + D-Alanine (R01344, EC 2.6.1.21). Catalysed by D-alanine transaminase: DO78_2757.
- Pyruvate <=> Mercaptopyruvate. Mercaptopyruvate + Thioredoxin <=> Hydrogen sulfide + Pyruvate + Thioredoxin disulfide (R03105, EC 2.8.1.2). Catalysed by thiosulfate/3-mercaptopyruvate sulfurtransferase: DO78_964.
- 3-Sulfinylpyruvate <=> 3-Sulfino-L-alanine. 3-Sulfino-L-alanine + 2-Oxoglutarate <=> 3-Sulfinylpyruvate + L-Glutamate (R02619, EC 2.6.1.1). Catalysed by aspartate aminotransferase: DO78_1378.
- L-Cysteine + [Enzyme]-cysteine <=> [Enzyme]-S-sulfanylcysteine. [Enzyme]-cysteine + L-Cysteine <=> [Enzyme]-S-sulfanylcysteine + L-Alanine (R07460, EC 2.8.1.7). Catalysed by cysteine desulfurase: DO78_840.
- 3-Sulfino-L-alanine <=> Hypotaurine. 3-Sulfino-L-alanine <=> Hypotaurine + CO2 (R02466, EC 4.1.1.15). Catalysed by glutamate decarboxylase: DO78_2237.
- Taurine <=> L-Cysteate. L-Cysteate <=> Taurine + CO2 (R01682, EC 4.1.1.15). Catalysed by glutamate decarboxylase: DO78_2237.
- Mercaptopyruvate <=> L-Cysteine. L-Cysteine + 2-Oxoglutarate <=> Mercaptopyruvate + Glutamate (R00896, EC 2.6.1.1). Catalysed by aspartate aminotransferase: DO78_1378.
- Phosphoenolpyruvate <=> Pyruvate. Nucleoside triphosphate + Pyruvate <=> NDP + Phosphoenolpyruvate (R02320, EC 2.7.1.40). Catalysed by pyruvate kinase: pyk.
- Glyoxylate <=> Glycolate. Glycolate + NAD+ <=> Glyoxylate + NADH + H+ (R00717, EC 1.1.1.26). Catalysed by glyoxylate reductase: DO78_2011.
- 2-Oxoglutarate <=> Succinyl-CoA. 2-Oxoglutarate + CoA + NAD+ <=> Succinyl-CoA + CO2 + NADH + H+ (R08549, EC 1.2.1.105). Catalysed by 2-oxoglutarate dehydrogenase E1 component: sucA; dihydrolipoyl dehydrogenase: lpdA; 2-oxoglutarate dehydrogenase E2 component (dihydrolipoamide succinyltransferase): sucB.
- D-Glutamate <=> D-Glutamine. D-Glutamine + H2O <=> D-Glutamate + Ammonia (R01579, EC 3.5.1.2). Catalysed by glutaminase: glsA; phosphoribosylformylglycinamidine synthase subunit PurQ / glutaminase: purQ.
- (3S)-Citramalyl-CoA <=> (S)-2-Methylmalate. Succinyl-CoA + (S)-2-Methylmalate <=> Succinate + (3S)-Citramalyl-CoA (R03154, EC 2.8.3.22). Catalysed by itaconate CoA-transferase: DO78_3182.
- Succinate semialdehyde <=> 2,4-Dihydroxyhept-2-enedioate. Succinate semialdehyde + Pyruvate <=> 2,4-Dihydroxyhept-2-enedioate (R01647, EC 4.1.2.52). Catalysed by 4-hydroxy-2-oxoheptanedioate aldolase: hpaI (DO78_2978), DO78_763.
- 2-Hydroxy-6-oxoocta-2,4,7-trienoate <=> 3-Vinylcatechol. 3-Vinylcatechol + Oxygen <=> 2-Hydroxy-6-oxoocta-2,4,7-trienoate (R05404, EC 1.13.11.2). Catalysed by catechol 2,3-dioxygenase: DO78_765.
- 2-Methylpropanoyl-CoA <=> 2-Methylprop-2-enoyl-CoA. 2-Methylpropanoyl-CoA + Acceptor <=> 2-Methylprop-2-enoyl-CoA + Reduced acceptor (R02661, EC 1.3.8.1, 1.3.8.7). Catalysed by butyryl-CoA dehydrogenase: DO78_2302; acyl-CoA dehydrogenase: DO78_2628.
- 2-Methylprop-2-enoyl-CoA <=> (S)-3-Hydroxyisobutyryl-CoA. 2-Methylprop-2-enoyl-CoA + H2O <=> (S)-3-Hydroxyisobutyryl-CoA (R04224, EC 4.2.1.17). Catalysed by enoyl-CoA hydratase: DO78_2018, DO78_2905; 3-hydroxyacyl-CoA dehydrogenase / enoyl-CoA hydratase / 3-hydroxybutyryl-CoA epimerase: DO78_2624.
- (S)-3-Hydroxyisobutyrate <=> (S)-Methylmalonate semialdehyde. (S)-3-Hydroxyisobutyrate + NAD+ <=> (S)-Methylmalonate semialdehyde + NADH + H+ (R05066, EC 1.1.1.31). Catalysed by 3-hydroxyisobutyrate dehydrogenase: mmsB (DO78_1213), DO78_860.
